One subsystem of Generic genome-scale metabolic model of Homo sapiens (WalhoutLab/eFPA), a genome-scale metabolic model of Homo sapiens: 23 reactions and 45 genes.

1. HMR_0153, EC 6.2.1.17, 6.2.1.1, 3.1.2.2
   ATP + CoA + propanoate → AMP + PPi + propanoyl-CoA  (cytosol)
   Genes: ACSS3 or ACSS2 or ACSS1
   Evidence: PMID 11013297, 10843999, 11150295, 1924964, 2009071, 7341659

2. HMR_4331, EC 6.2.1.17, 6.2.1.1
   AMP + H+ + propanoyl-CoA ⇌ CoA + propinol adenylate  (cytosol)
   Genes: ACSS3 or ACSS2 or ACSS1
   Evidence: PMID 10843999, 1924964, 2009071, 2884217, 7341659

3. HMR_8078
   H2O + OAA + propanoyl-CoA → 2-methylcitrate + CoA + H+  (cytosol)

4. HMR_3800, EC 1.2.7.2
   2-oxobutyrate + CoA + NAD+ → CO2 + NADH + propanoyl-CoA  (mitochondria)
   Genes: BCKDHB and DLD and DBT and BCKDHA
   Evidence: PMID 2649080, 283398, 3718468, 9381974

5. HMR_3212, EC 1.3.99.3
   FAD + propanoyl-CoA → acrylyl-CoA + FADH2  (mitochondria)
   Genes: ACAD10 or ACADM or ACADS or ACAD8 or ACAD9 or ACADSB or ACAD11

6. HMR_3797, EC 6.2.1.17
   AMP + PPi + propanoyl-CoA ⇌ ATP + CoA + propanoate  (mitochondria)
   Genes: ACSS3 or ACSS2 or ACSS1
   Evidence: PMID 10843999, 11150295, 1924964, 2009071, 7341659

7. HMR_4460, EC 6.2.1.1, 6.2.1.17
   ATP + H+ + propanoate ⇌ PPi + propinol adenylate  (mitochondria)
   Genes: ACSS3 or ACSS2 or ACSS1
   Evidence: PMID 10843999, 1924964, 2009071, 2884217, 7341659

8. Formation of 2-Methyl-3-Oxo-Valeryl Coa, EC 2.3.1.9
   2 propanoyl-CoA ⇌ CoA + 2-Methyl-3-Oxo-Valeryl Coenzyme A  (mitochondria)
   Genes: ACAT1

9. Formation of 2-Methyl-3-Oxo-Valerate
   H2O + 2-Methyl-3-Oxo-Valeryl Coenzyme A → CoA + H+ + 2-Methyl-3-Oxo-Valerate  (mitochondria)

10. HMR_4105, EC 4.1.1.9
   H+ + malonyl-CoA → acetyl-CoA + CO2  (cytosol)
   Genes: MLYCD
   Evidence: PMID 101148, 10455107, 15003260, 4180063, 4731972, 5578610, 9869665

11. HMR_4106, EC 4.1.1.9
   H+ + malonyl-CoA → acetyl-CoA + CO2  (mitochondria)
   Genes: MLYCD
   Evidence: PMID 101148, 10455107, 15003260, 4180063, 4731972, 5578610, 9869665

12. HMR_4107, EC 4.1.1.9
   H+ + malonyl-CoA → acetyl-CoA + CO2  (peroxisome)
   Genes: MLYCD
   Evidence: PMID 101148, 10455107, 15003260, 4180063, 4731972, 5578610, 9869665

13. HMR_4459, EC 6.2.1.1, 6.2.1.17
   ATP + H+ + propanoate → PPi + propinol adenylate  (cytosol)
   Genes: ACSS3 or ACSS2 or ACSS1
   Evidence: PMID 10843999, 1924964, 2009071, 2884217, 7341659

14. HMR_4464, EC 4.1.1.4
   acetoacetate + H+ → acetone + CO2  (mitochondria)
   Evidence: PMID 4076528, 4624981, 963888

15. HMR_4741, EC 3.1.2.4
   3-hydroxypropionyl-CoA + H2O → CoA + H+ + hydracrylate  (mitochondria)
   Genes: HIBCH
   Evidence: PMID 10989434, 8188708, 8824301

16. HMR_4497, EC 1.1.1.59
   hydracrylate + NAD+ → 3-oxopropanoate + H+ + NADH  (mitochondria)
   Genes: DHCR24
   Evidence: PMID 13672942

17. HMR_4282, EC 1.2.1.18, 1.2.1.27
   3-oxopropanoate + CoA + NAD+ → acetyl-CoA + CO2 + NADH  (mitochondria)
   Genes: ALDH6A1
   Evidence: PMID 10989432, 1527093, 2768248, 4285894

18. 3-Oxopropionyl Coenzyme A:NAD+ Oxidoreductase
   2 H+ + malonyl-CoA + NADPH ⇌ H2O + NADP+ + 3-oxopropionyl-CoA  (mitochondria)

19. HMR 9804, EC 1.1.1.-
   3-hydroxypropionyl-CoA + NADP+ ⇌ H+ + NADPH + 3-oxopropionyl-CoA  (mitochondria)
   Genes: HSD17B14 or HSD3B7 or DHRS2 or HTATIP2 or RDH10 or MDH1B or RDH12 or CBR4 or CTBP1 or RDH13 or BDH2 or HSD11B1L or SDR9C7 or SDR16C5 or HSD11B2 or SDR42E2 or SDR42E1 or WWOX or AKR1C1 or ADH5 or AKR1B10 or HSD17B11 or AKR1C4 or HSD17B8 or AKR1B15 or RDH14

20. 3-Hydroxypropionate Dehydrogenase, EC 1.1.1.59
   NAD+ + hydracrylate ⇌ H+ + NADH + 3-oxopropanoate  (cytosol)
   Evidence: PMID 4507604

21. Acetate Coenzyme A Ligase (ADP-Forming), EC 6.2.1.13
   ATP + CoA + propanoate → ADP + Pi + propanoyl-CoA  (cytosol)
   Genes: ACSS2
   Evidence: PMID 10843999

22. 2-Methylisocitrate Dehydratase, EC 4.2.1.99
   H2O + (Z)-But-2-Ene-1,2,3-Tricarboxylate ⇌ (2S,3R)-3-Hydroxybutane-1,2,3-Tricarboxylate  (cytosol)
   Evidence: PMID 7675781, 856801

23. Formation of 2-Methyl-3-Hydroxy-Valerate
   H+ + NADH + 2-Methyl-3-Oxo-Valerate ⇌ NAD+ + 2-Methyl-3-Hydroxy-Valerate  (cytosol)

Subsystem: Propanoate metabolism